Plant polysaccharide degradation in Enterococcus faecium UAA952
Subsystem of AGORA2 Enterococcus faecium UAA952, a genome-scale metabolic model of Enterococcus faecium UAA952, version 2.01. It holds 7 reactions and 3 genes.

reaction | equation | compartment | EC | gene rule | PMID
arabinotriose arabinosidase | Arabinotriose + 2 H2O → 3 L-arabinose | extracellular space | 3.2.1.55 | U9K_RS05715 or U9K_RS05690 | -
a-galactosidase (melibiose) | H2O + Melibiose → D-Galactose + D-glucose | cytosol | 3.2.1.22 | U9K_RS17160 | -
a-galactosidase (stachyose) | H2O + Stachyose ⇌ D-Galactose + Raffinose | cytosol | 3.2.1.22 | U9K_RS17160 | -
Raffinose galactohydrolase | H2O + Raffinose → D-Galactose + Sucrose | cytosol | 3.2.1.22 | U9K_RS17160 | -
Beta-2-1 fructan degradation, extracellular | 2 H2O + Kestose (2 fru, 1 glc inulin-type fructo-oligosaccharide) → 2 D-Fructose + D-glucose | extracellular space | 3.2.1.65 | - | -
Beta-2-1 fructan degradation, extracellular | 4 H2O + Kestopentaose (4 fru, 1 glc inulin-type fructo-oligosaccharide) → 4 D-Fructose + D-glucose | extracellular space | 3.2.1.65 | - | -
Beta-2-1 fructan degradation, extracellular | 3 H2O + Kestotetraose (3 fru, 1 glc inulin-type fructo-oligosaccharide) → 3 D-Fructose + D-glucose | extracellular space | 3.2.1.65 | - | -